Citric acid cycle in Staphylococcus aureus subsp aureus CIG1770
Subsystem of AGORA2 Staphylococcus aureus subsp aureus CIG1770, a genome-scale metabolic model of Staphylococcus aureus subsp aureus CIG1770, version 2.01. It holds 21 reactions and 21 genes.

reaction | equation | compartment | EC | gene rule | PMID
ACONTa: aconitase (half-reaction A, Citrate hydro-lyase) | Citrate ⇌ cis-Aconitate + H2O | cytosol | 4.2.1.3 | unknown gene and DH46_RS13525 | -
ACONTb: aconitase (half-reaction B, Isocitrate hydro-lyase) | cis-Aconitate + H2O ⇌ Isocitrate | cytosol | 4.2.1.3 | unknown gene and DH46_RS13525 | -
ICDHxi: isocitrate dehydrogenase NAD irreversible | Isocitrate + NAD+ → 2-Oxoglutarate + CO2 + NADH | cytosol | - | - | -
OOR2r: 2-oxoglutarate synthase (rev) | CO2 + Reduced ferredoxin + Succinyl-CoA ⇌ 2-Oxoglutarate + CoA + Oxidized ferredoxin + H+ | cytosol | 1.2.7.3 | 931449.3.1784_14.peg | -
r0163c: 2-oxoglutarate dehydrogenase | 2-Oxoglutarate + H+ + Thiamine diphosphate → 3-Carboxy-1-hydroxypropyl-ThPP + CO2 | cytosol | 1.2.4.2 | 931449.3.1933_12.peg or 931449.3.1934_11.peg | -
3CARLPDH: 3-Carboxy-1-hydroxypropyl-ThPP:lipoamide | 3-Carboxy-1-hydroxypropyl-ThPP + lipoamide ⇌ S-Succinyldihydrolipoamide + Thiamine diphosphate | cytosol | 1.2.4.2 | 931449.3.1933_12.peg or 931449.3.1934_11.peg | -
ICDHy: Isocitrate Dehydrogenase (NADP) | Isocitrate + NADP+ → 2-Oxoglutarate + CO2 + NADPH | cytosol | 1.1.1.42 | 931449.3.2273_7.peg | -
OAASr: Oxaloacetate synthase, reversible | Citrate + CoA + H+ ⇌ Acetyl-CoA + H2O + Oxaloacetate | cytosol | 2.3.3.1, 2.3.3.3, 4.1.3.7 | 931449.3.2274.peg | -
MDH: Malate Dehydrogenase | L-malate + NAD+ ⇌ H+ + NADH + Oxaloacetate | cytosol | 1.1.1.299, 1.1.1.37 | 931449.3.458_38.peg or 931449.3.796_38.peg | -
PPCK: phosphoenolpyruvate carboxykinase | ATP + Oxaloacetate → ADP + CO2 + Phosphoenolpyruvate | cytosol | 4.1.1.49 | 931449.3.2397_20.peg | -
SUCD4: succinate dehyrdogenase | FADH2 + Ubiquinone-8 ⇌ FAD + Ubiquinol-8 | cytosol | 1.3.99.1 | (DH46_RS12330 and DH46_RS12335) or DH46_RS12325 | -
FRD7: fumarate reductase | Fumarate + Ubiquinol-8 → Ubiquinone-8 + Succinate | cytosol | 1.3.99.1 | - | -
SUCD1: succinate dehydrogenase | FAD + Succinate ⇌ FADH2 + Fumarate | cytosol | 1.3.5.2 | DH46_RS12330 and DH46_RS12335 and DH46_RS12325 | -
FUM: Fumarase | Fumarate + H2O ⇌ L-malate | cytosol | 4.2.1.2 | 931449.3.2461_36.peg | -
MALFADOi: (S)-Malate:FAD oxidoreductase, irreversible | FAD + L-malate → FADH2 + Oxaloacetate | cytosol | - | DH46_RS04810 or DH46_RS06135 | -
MDH2: Malate dehydrogenase (ubiquinone 8 as acceptor) | L-malate + Ubiquinone-8 → Oxaloacetate + Ubiquinol-8 | cytosol | 1.1.5.4 | 931449.3.224_40.peg | -
MDH3: Malate dehydrogenase (menaquinone 8 as acceptor) | L-malate + Menaquinone 8 → Menaquinol 8 + Oxaloacetate | cytosol | 1.1.5.4 | 931449.3.224_40.peg | -
SUCDi: succinate dehydrogenase (irreversible) | Ubiquinone-8 + Succinate → Fumarate + Ubiquinol-8 | cytosol | 1.3.5.2 | 931449.3.1637_32.peg or 931449.3.1638_27.peg or 931449.3.1639_28.peg | -
SUCDimq: succinate dehydrogenase (irreversible) (menaquinone8) | Menaquinone 8 + Succinate → Fumarate + Menaquinol 8 | cytosol | - | 931449.3.1637_32.peg or 931449.3.1638_27.peg or 931449.3.1639_28.peg | -
SUCOAS: succinyl-CoA synthetase (ADP-forming) | ATP + CoA + Succinate ⇌ ADP + phosphate + Succinyl-CoA | cytosol | 6.2.1.5 | 931449.3.1736_21.peg or 931449.3.1737_20.peg | -
r0556ci: succinyl-CoA:enzyme N6-(dihydrolipoyl)lysine S-succinyltransferase, irreversible | dihydrolipoamide + Succinyl-CoA → S-Succinyldihydrolipoamide + CoA | cytosol | - | 931449.3.1933_12.peg or 931449.3.1934_11.peg | -

Genes: 931449.3.1933_12.peg, 931449.3.1934_11.peg, DH46_RS13525, 931449.3.2461_36.peg, 931449.3.2273_7.peg, DH46_RS04810, DH46_RS06135, 931449.3.458_38.peg, 931449.3.796_38.peg, 931449.3.224_40.peg, 931449.3.2274.peg, 931449.3.1784_14.peg, 931449.3.2397_20.peg, DH46_RS12330, DH46_RS12335, DH46_RS12325, 931449.3.1637_32.peg, 931449.3.1638_27.peg, 931449.3.1639_28.peg, 931449.3.1736_21.peg, 931449.3.1737_20.peg